Nitrogen metabolism in an organism or community that the file does not name
Subsystem of SRR9206302.asm1 (Gibbons-Lab/2021_microbiome_course_data), a genome-scale metabolic model of an organism or community that the file does not name. It holds 5 reactions and 4 genes.
The model file names no subsystems; reactions are grouped by the subsystem or pathway that their identifiers have in BiGG, VMH, KEGG or MetaCyc, so a group may be only a fragment of its pathway.

1. Allantoinase, EC 3.5.2.5
   Allantoin + H2O => Allantoate + H+  (cytosol)
   Genes: k141_1_37

2. Glutamate dehydrogenase (NAD), EC 1.4.1.2, 1.4.1.3, 1.4.1.4
   L-Glutamate + H2O + Nicotinamide adenine dinucleotide <=> 2-Oxoglutarate + 2 H+ + Nicotinamide adenine dinucleotide - reduced + Ammonia  (cytosol)
   Genes: k141_37_1

3. Glycine cleavage system, cytosol, EC 1.4.4.2, 1.8.1.4, 2.1.2.10
   CO2 + 5,10-Methylenetetrahydrofolate + Nicotinamide adenine dinucleotide - reduced + Ammonium => Glycine + Nicotinamide adenine dinucleotide + 5,6,7,8-Tetrahydrofolate  (cytosol)
   Genes: k141_9_128

4. NADH:flavorubredoxin oxidoreductase, EC 1.7.1.14
   H+ + Nicotinamide adenine dinucleotide - reduced + 2 Nitric oxide => H2O + Nitrous oxide + Nicotinamide adenine dinucleotide  (cytosol)
   Genes: k141_5_52

5. Ureidoglycolate hydrolase, EC 3.5.1.116, 3.5.3.19
   H2O + 2 H+ + (-)-Ureidoglycolate => CO2 + Glyoxylate + 2 Ammonium  (cytosol)